Carbon fixation in photosynthetic organisms in Blastococcus saxobsidens (strain DD2)
Subsystem of Path2Models BMID000000140950, a genome-scale metabolic model of Blastococcus saxobsidens (strain DD2). It holds 18 reactions and 18 genes.
The model assigns no subsystems; reactions are grouped by the KEGG pathway of their KEGG reaction, so a group may be only a fragment of its pathway. Arrows are two-way because the pipeline did not curate directions.

1. D-fructose-1,6-bisphosphate D-glyceraldehyde-3-phosphate-lyase (glycerone-phosphate-forming) (MNXR2184_i), EC 4.1.2.13
   D-fructofuranose 1,6-bisphosphate(4-) <=> D-glyceraldehyde 3-phosphate + glycerone phosphate  (intracellular)
   Genes: BLASA_3150 or BLASA_4663

2. D-glyceraldehyde-3-phosphate:NAD+ oxidoreductase (phosphorylating) (MNXR2549_i), EC 1.2.1.12, 1.2.1.13, 1.2.1.59
   H(+) + NADH(2-) + 3-phosphonato-D-glyceroyl phosphate(4-) <=> D-glyceraldehyde 3-phosphate + NAD(+) + phosphate  (intracellular)
   Genes: BLASA_3238

3. D-glyceraldehyde-3-phosphate aldose-ketose-isomerase (MNXR5115_i), EC 5.3.1.1
   glycerone phosphate <=> D-glyceraldehyde 3-phosphate  (intracellular)
   Genes: BLASA_3236

4. Sedoheptulose-7-phosphate:D-glyceraldehyde-3-phosphate glycolaldehyde transferase (MNXR56324_i), EC 2.2.1.1
   sedoheptulose 7-phosphate(2-) + D-glyceraldehyde 3-phosphate <=> D-xylulose 5-phosphate(2-) + D-ribose 5-phosphate  (intracellular)
   Genes: BLASA_3227

5. D-ribose-5-phosphate aldose-ketose-isomerase (MNXR55894_i), EC 5.3.1.20, 5.3.1.6
   D-ribulose 5-phosphate(2-) <=> D-ribose 5-phosphate  (intracellular)
   Genes: BLASA_1340

6. D-Ribulose-5-phosphate 3-epimerase (MNXR4653_i), EC 5.1.3.1
   D-xylulose 5-phosphate(2-) <=> D-ribulose 5-phosphate(2-)  (intracellular)
   Genes: BLASA_2377

7. D-Fructose 6-phosphate:D-glyceraldehyde-3-phosphate glycolaldehyde transferase (MNXR35646_i), EC 2.2.1.1
   D-xylulose 5-phosphate(2-) + D-erythrose 4-phosphate(2-) <=> D-glyceraldehyde 3-phosphate + beta-D-fructofuranose 6-phosphate(2-)  (intracellular)
   Genes: BLASA_3227

8. D-glyceraldehyde-3-phosphate:NADP+ oxidoreductase (phosphorylating) (MNXR2550_i), EC 1.2.1.13, 1.2.1.59
   H(+) + 3-phosphonato-D-glyceroyl phosphate(4-) + NADPH <=> NADP(+) + D-glyceraldehyde 3-phosphate + phosphate  (intracellular)
   Genes: BLASA_3238

9. (S)-malate:NADP+ oxidoreductase (MNXR3468_i), EC 1.1.1.299, 1.1.1.82
   H(+) + oxaloacetate + NADPH <=> NADP(+) + (S)-malate  (intracellular)
   Genes: BLASA_4209

10. (S)-malate:NAD+ oxidoreductase (MNXR3464_i), EC 1.1.1.299, 1.1.1.37, 1.1.1.38
   H(+) + NADH(2-) + oxaloacetate <=> NAD(+) + (S)-malate  (intracellular)
   Genes: BLASA_4209

11. (S)-malate:NAD+ oxidoreductase (decarboxylating) (MNXR3470_i), EC 1.1.1.38, 1.1.1.39, 1.1.1.40, 4.1.1.3
   NAD(+) + (S)-malate <=> NADH(2-) + CO(2) + pyruvate  (intracellular)
   Genes: BLASA_3989

12. phosphate:oxaloacetate carboxy-lyase (adding phosphate;phosphoenolpyruvate-forming) (MNXR4381_i), EC 4.1.1.31
   H(+) + oxaloacetate + phosphate <=> CO(2) + H2O + phosphoenolpyruvate  (intracellular)
   Genes: BLASA_0679 or BLASA_4736

13. ATP:oxaloacetate carboxy-lyase (transphosphorylating;phosphoenolpyruvate-forming) (MNXR4383_i), EC 4.1.1.49
   CO(2) + ADP + phosphoenolpyruvate <=> ATP + oxaloacetate  (intracellular)
   Genes: BLASA_0679 or BLASA_4736

14. ATP:pyruvate,phosphate phosphotransferase (MNXR4389_i), EC 2.7.9.1
   pyruvate + ATP + phosphate <=> H(+) + diphosphate(3-) + AMP + phosphoenolpyruvate  (intracellular)
   Genes: BLASA_1622

15. L-Alanine:2-oxoglutarate aminotransferase (MNXR32635_i), EC 2.6.1.2
   pyruvate + L-glutamate <=> 2-oxoglutarate + L-alanine zwitterion  (intracellular)
   Genes: BLASA_2336 or BLASA_2493

16. D-Fructose-1,6-bisphosphate 1-phosphohydrolase (MNXR39683_i), EC 3.1.3.11
   H2O + D-fructofuranose 1,6-bisphosphate(4-) <=> beta-D-fructofuranose 6-phosphate(2-) + phosphate  (intracellular)
   Genes: BLASA_0869 or BLASA_2141 or BLASA_2827

17. Sedoheptulose 1,7-bisphosphate D-glyceraldehyde-3-phosphate-lyase (MNXR2186_i), EC 4.1.2.-, 4.1.2.13
   D-erythrose 4-phosphate(2-) + glycerone phosphate <=> sedoheptulose 1,7-bisphosphate(4-)  (intracellular)
   Genes: BLASA_3150 or BLASA_4663

18. ATP:3-phospho-D-glycerate 1-phosphotransferase (MNXR4189_i), EC 2.7.2.3
   3-phosphonato-D-glyceroyl phosphate(4-) + ADP <=> 3-phospho-D-glycerate + ATP  (intracellular)
   Genes: BLASA_3237

Genes: BLASA_3150, BLASA_4663, BLASA_3238, BLASA_3236, BLASA_0869, BLASA_2141, BLASA_2827, BLASA_3237, BLASA_4209, BLASA_3227, BLASA_1340, BLASA_2377, BLASA_0679, BLASA_4736, BLASA_1622, BLASA_3989, BLASA_2336, BLASA_2493